One subsystem of 28088.5 (emmamglass/ProbioticsAndWomensHealth), a genome-scale metabolic model of Legionella wadsworthii: 18 reactions and 30 genes.
The model file names no subsystems; reactions are grouped by the subsystem or pathway that their identifiers have in BiGG, VMH, KEGG or MetaCyc, so a group may be only a fragment of its pathway.
The model names genes by KEGG entries, such as llo:LLO_2056. These are probably homologs, not this organism's own genes.

reaction | equation | compartment | EC | gene rule | PMID
L-Aspartate Oxidase | O2 + L-Aspartate → Iminoaspartate + H2O2 | cytosol | 1.4.3.16 | llo:LLO_2056 | -
Quinolinate Synthase | Glycerone-phosphate + Iminoaspartate → Quinolinate + 2 H2O + Phosphate + H+ | cytosol | 2.5.1.72 | saga:M5M_19155 or lcj:NCTC11976_02790 | -
Nad(P)(+) Transhydrogenase (B-Specific) | NAD + NADPH ⇌ NADH + NADP | cytosol | 1.6.1.1, 1.6.1.2, 1.6.1.3 | lcj:NCTC11976_02998 or lcj:NCTC11976_03000 or lcj:NCTC11976_02999 | -
2,6-dihydroxypseudooxynicotinehydrolase | 2,6-Dihydroxypseudooxynicotine + H2O ⇌ 4-Methylaminobutyrate + 2,6-Dihydroxypyridine + H+ | cytosol | 3.7.1.-, 3.7.1.19 | nca:Noca_0613 | -
2,6-dihydroxypyridine,NADH:oxygen oxidoreductase (3-hydroxylating) | 2,6-Dihydroxypyridine + NADH + O2 + H+ → 2,3,6-Trihydroxypyridine + H2O + NAD | cytosol | 1.14.13.10 | sti:Sthe_2312 | -
NAD diphosphatase | H2O + NAD → AMP + 2 H+ + Nicotinamide ribonucleotide | cytosol | 3.6.1.22, 3.6.1.9 | hso:HS_1122 or mpa:MAP_3299c | -
Nicotinamide ribonucleotide phosphohydrolase | Nicotinamide ribonucleotide + H2O ⇌ N-Ribosylnicotinamide + Phosphate | cytosol | 3.1.3.5 | pcay:FRD00_28655 or mes:Meso_2725 or lsh:CAB17_09915 or bana:BARAN1_0251 or mdv:C5Q96_06450 | -
N-ribosylnicotinamide ribohydrolase | H2O + N-Ribosylnicotinamide → Nicotinamide + beta-D-Ribofuranose + H+ | cytosol | 3.2.2.-, 3.2.2.1 | cek:D0B88_01565 | -
Nicotinamidase | H2O + Nicotinamide ⇌ NH3 + Niacin | cytosol | 3.5.1.19, 3.5.1.4 | pgin:FRZ67_18455 | -
Nicotinate Phosphoribosyltransferase | PPi + Nicotinate ribonucleotide ⇌ PRPP + Niacin | cytosol | 2.4.2.11 | aaxa:NCTC10138_01451 or lcj:NCTC11976_01570 | -
Nicotinamide-D-ribonucleotide amidohydrolase | H2O + Nicotinamide ribonucleotide ⇌ NH3 + Nicotinate ribonucleotide | cytosol | 3.5.1.42 | llg:44548918_02202 or llg:44548918_00508 or lcj:NCTC11976_01910 | -
Nicotinate D-ribonucleotide phosphohydrolase | Nicotinate ribonucleotide + H2O → Nicotinate D-ribonucleoside + Phosphate | cytosol | 3.1.3.5 | pcay:FRD00_28655 or mes:Meso_2725 or lsh:CAB17_09915 or bana:BARAN1_0251 or mdv:C5Q96_06450 | -
Atp:Nicotinamide-Nucleotide Adenylyltransferase, Nucleus | ATP + Nicotinate ribonucleotide → Deamido-NAD + PPi | cytosol | 2.7.7.1, 2.7.7.18 | bex:A11Q_2530 or lcj:NCTC11976_02008 or mrb:Mrub_2844 | -
Nad(+) Synthase (Glutamine-Hydrolysing) | H2O + ATP + L-Glutamine + Deamido-NAD → NAD + PPi + AMP + L-Glutamate + 2 H+ | cytosol | 6.3.5.1 | lhk:LHK_01269 or lcj:NCTC11976_01622 | -
Deamino-NAD+ nucleotidohydrolase | H2O + Deamido-NAD ⇌ AMP + 2 H+ + Nicotinate ribonucleotide | cytosol | 3.6.1.22, 3.6.1.9 | hso:HS_1122 or mpa:MAP_3299c | -
Atp:Nicotinamide-Nucleotide Adenylyltransferase, Nucleus | ATP + Nicotinamide ribonucleotide ⇌ NAD + PPi | cytosol | 2.7.7.1, 2.7.7.18 | bex:A11Q_2530 or lcj:NCTC11976_02008 or mrb:Mrub_2844 | -
N-Formylmaleamic Acid Amidohydrolase | N-Formyl maleamic acid + H2O ⇌ Maleamate + Formate + H+ | cytosol | 3.5.1.106 | sng:SNE_A16390 or awu:BEN71_18350 | -
Rxnbwi-19.X | ATP + NAD ⇌ NADP + ADP + H+ | cytosol | 2.7.1.23 | lcj:NCTC11976_00365 | -

Genes: pcay:FRD00_28655, mes:Meso_2725, lsh:CAB17_09915, bana:BARAN1_0251, mdv:C5Q96_06450, llo:LLO_2056, aaxa:NCTC10138_01451, lcj:NCTC11976_01570, llg:44548918_02202, llg:44548918_00508, lcj:NCTC11976_01910, lcj:NCTC11976_02998, lcj:NCTC11976_03000, lcj:NCTC11976_02999, nca:Noca_0613, bex:A11Q_2530, lcj:NCTC11976_02008, mrb:Mrub_2844, saga:M5M_19155, lcj:NCTC11976_02790, lhk:LHK_01269, lcj:NCTC11976_01622, hso:HS_1122, mpa:MAP_3299c, sng:SNE_A16390, awu:BEN71_18350, cek:D0B88_01565, pgin:FRZ67_18455, lcj:NCTC11976_00365, sti:Sthe_2312

Subsystem: Nicotinate and nicotinamide metabolism